Cardiolipin Biosynthesis CL(i-13:0/14:0/i-14:0/i-19:0) (SMP0231518, PW233261)

Organism: Homo sapiens
Category: Metabolite Pathway / Metabolic

Summary:
Cardiolipin (CL) is an important component of the inner mitochondrial membrane where it constitutes about 20% of the total lipid composition. It is essential for the optimal function of numerous enzymes that are involved in mitochondrial energy metabolism (Wikipedia). Cardiolipin biosynthesis occurs mainly in the mitochondria, but there also exists an alternative synthesis route for CDP-diacylglycerol that takes place in the endoplasmic reticulum. This second route may supplement this pathway. All membrane-localized enzymes are coloured dark green in the image. First, dihydroxyacetone phosphate (or glycerone phosphate) from glycolysis is used by the cytosolic enzyme glycerol-3-phosphate dehydrogenase [NAD(+)] to synthesize sn-glycerol 3-phosphate. Second, the mitochondrial outer membrane enzyme glycerol-3-phosphate acyltransferase esterifies an acyl-group to the sn-1 position of sn-glycerol 3-phosphate to form 1-acyl-sn-glycerol 3-phosphate (lysophosphatidic acid or LPA). Third, the enzyme 1-acyl-sn-glycerol-3-phosphate acyltransferase converts LPA into phosphatidic acid (PA or 1,2-diacyl-sn-glycerol 3-phosphate) by esterifying an acyl-group to the sn-2 position of the glycerol backbone. PA is then transferred to the inner mitochondrial membrane to continue cardiolipin synthesis. Fourth, magnesium-dependent phosphatidate cytidylyltransferase catalyzes the conversion of PA into CDP-diacylglycerol. Fifth, CDP-diacylglycerol--glycerol-3-phosphate 3-phosphatidyltransferase synthesizes phosphatidylglycerophosphate (PGP). Sixth, phosphatidylglycerophosphatase and protein-tyrosine phosphatase dephosphorylates PGP to form phosphatidylglycerol (PG). Last, cardiolipin synthase catalyzes the synthesis of cardiolipin by transferring a phosphatidyl group from a second CDP-diacylglycerol to PG. It requires a divalent metal cation cofactor.

Reactions among these elements:
1. Dihydroxyacetone phosphate + NADH => Glycerol 3-phosphate + NAD; enzyme: Glycerol-3-phosphate dehydrogenase [NAD(+)], cytoplasmic (GPD1)
2. Isotridecanoyl-CoA + Glycerol 3-phosphate => Coenzyme A + LysoPA(i-13:0/0:0); enzyme: Glycerol-3-phosphate acyltransferase (GPAM)

Proteins:
Glycerol-3-phosphate dehydrogenase [NAD(+)], cytoplasmic (GPD1, P21695); 1-Acyl-sn-glycerol-3-phosphate acyltransferase epsilon (AGPAT5, Q9NUQ2); Phosphatidate cytidylyltransferase 2 (CDS2, O95674); CDP-diacylglycerol--glycerol-3-phosphate 3-phosphatidyltransferase, mitochondrial (PGS1, Q32NB8); Phosphatidylglycerophosphatase and protein-tyrosine phosphatase 1 (PTPMT1, Q8WUK0); Cardiolipin synthase (CRLS1, Q9UJA2); Glycerol-3-phosphate acyltransferase

Genes in the diagram:
GPAM

Metabolites:
CDP-DG(i-14:0/i-19:0); Coenzyme A; Cytidine monophosphate; Cytidine triphosphate; Dihydroxyacetone phosphate; Glycerol 3-phosphate; Hydrogen Ion; Isotridecanoyl-CoA; LysoPA(i-13:0/0:0); NAD; NADH; PG(16:0/16:0); Phosphate; Pyrophosphate; Tetradecanoyl-CoA ; Water

References:
PMID 16678169, PMID 21173190, PMID 22409430, PMID 18238778, PMID 16460752, PMID 24549054, PMID 7772607, PMID 14702039, PMID 17974005